A KEGG organism pathway
Organism: Bacillus subtilis QB928 (Prokaryotes > Bacteria > Bacilli > Bacillus)
Derived from the reference map by orthology, which does not show that the pathway is active here.

Reaction sequence 1
Step 1: Chorismate => Anthranilate. Chorismate + Ammonia <=> Anthranilate + Pyruvate + H2O (R00985, EC 4.1.3.27). Catalysed by anthranilate synthase component I: trpE (B657_22680). Alternatively: Chorismate + L-Glutamine <=> Anthranilate + Pyruvate + L-Glutamate (R00986, EC 4.1.3.27). Catalysed by anthranilate synthase component I: trpE.
Step 2: Anthranilate <=> N-(5-Phospho-D-ribosyl)anthranilate. N-(5-Phospho-D-ribosyl)anthranilate + Diphosphate <=> Anthranilate + 5-Phospho-alpha-D-ribose 1-diphosphate (R01073, EC 2.4.2.18). Catalysed by anthranilate phosphoribosyltransferase: trpD (B657_22670).
Step 3: N-(5-Phospho-D-ribosyl)anthranilate <=> 1-(2-Carboxyphenylamino)-1-deoxy-D-ribulose 5-phosphate (R03509, EC 5.3.1.24). Catalysed by phosphoribosylanthranilate isomerase: trpF (B657_22650).
Step 4: 1-(2-Carboxyphenylamino)-1-deoxy-D-ribulose 5-phosphate <=> Indoleglycerol phosphate. 1-(2-Carboxyphenylamino)-1-deoxy-D-ribulose 5-phosphate <=> Indoleglycerol phosphate + CO2 + H2O (R03508, EC 4.1.1.48). Catalysed by indole-3-glycerol phosphate synthase: trpC (B657_22660).
Step 5: Indoleglycerol phosphate <=> L-Tryptophan. L-Serine + Indoleglycerol phosphate <=> L-Tryptophan + D-Glyceraldehyde 3-phosphate + H2O (R02722, EC 4.2.1.20). Catalysed by tryptophan synthase alpha chain: trpA (B657_22630); tryptophan synthase beta chain: trpB (B657_22640).

Reaction sequence 2 (genes listed for only part of it)
Step 1: Phosphoenolpyruvate + D-Erythrose 4-phosphate => 2-Dehydro-3-deoxy-D-arabino-heptonate 7-phosphate. Phosphoenolpyruvate + D-Erythrose 4-phosphate + H2O <=> 2-Dehydro-3-deoxy-D-arabino-heptonate 7-phosphate + Orthophosphate (R01826, EC 2.5.1.54). Catalysed by 3-deoxy-7-phosphoheptulonate synthase / chorismate mutase: aroA (B657_29750).
Step 2: 2-Dehydro-3-deoxy-D-arabino-heptonate 7-phosphate => 3-Dehydroquinate. 2-Dehydro-3-deoxy-D-arabino-heptonate 7-phosphate <=> 3-Dehydroquinate + Orthophosphate (R03083, EC 4.2.3.4). Catalysed by 3-dehydroquinate synthase: aroB (B657_22700).
Step 3: 3-Dehydroquinate <=> 3-Dehydroshikimate. 3-Dehydroquinate <=> 3-Dehydroshikimate + H2O (R03084, EC 4.2.1.10). Catalysed by 3-dehydroquinate dehydratase I: aroC (B657_23080); 3-dehydroquinate dehydratase II: aroQ (B657_24470).
Step 4: 3-Dehydroshikimate <=> Shikimate. Reaction R02413. No gene is listed for this step.
Step 5: Shikimate => Shikimate 3-phosphate. Reaction R02412. No gene is listed for this step.
Step 6: Shikimate 3-phosphate <=> 5-O-(1-Carboxyvinyl)-3-phosphoshikimate. Phosphoenolpyruvate + Shikimate 3-phosphate <=> Orthophosphate + 5-O-(1-Carboxyvinyl)-3-phosphoshikimate (R03460, EC 2.5.1.19). Catalysed by 3-phosphoshikimate 1-carboxyvinyltransferase: aroA (B657_22600).
Step 7: 5-O-(1-Carboxyvinyl)-3-phosphoshikimate => Chorismate. 5-O-(1-Carboxyvinyl)-3-phosphoshikimate <=> Chorismate + Orthophosphate (R01714, EC 4.2.3.5). Catalysed by chorismate synthase: aroF (B657_22710).

Reaction sequence 3
Step 1: Chorismate <=> Prephenate (R01715, EC 5.4.99.5). Catalysed by chorismate mutase: aroH (B657_22690); chorismate mutase: yszB (B657_27910); 3-deoxy-7-phosphoheptulonate synthase / chorismate mutase: aroA.
Step 2: Prephenate => Phenylpyruvate. Prephenate <=> Phenylpyruvate + H2O + CO2 (R01373, EC 4.2.1.51). Catalysed by prephenate dehydratase: pheA (B657_27900).
Step 3: Phenylpyruvate <=> L-Phenylalanine. L-Phenylalanine + 2-Oxoglutarate <=> Phenylpyruvate + L-Glutamate (R00694, EC 2.6.1.1, 2.6.1.9). Catalysed by aspartate aminotransferase: aspB (B657_22370); histidinol-phosphate aminotransferase: hisC (B657_22620); aspartate aminotransferase: yhdR (B657_09570).

Reaction sequence 4
Step 1: Chorismate <=> Prephenate. Reaction R01715 (aroH, yszB, aroA), as in step 1 of reaction sequence 3.
Step 2: Prephenate <=> 3-(4-Hydroxyphenyl)pyruvate. Prephenate + NAD+ <=> 3-(4-Hydroxyphenyl)pyruvate + CO2 + NADH + H+ (R01728, EC 1.3.1.12). Catalysed by prephenate dehydrogenase: tyrA (B657_22610).
Step 3: 3-(4-Hydroxyphenyl)pyruvate <=> L-Tyrosine. L-Tyrosine + 2-Oxoglutarate <=> 3-(4-Hydroxyphenyl)pyruvate + L-Glutamate (R00734, EC 2.6.1.1, 2.6.1.9). Catalysed by aspartate aminotransferase: aspB; histidinol-phosphate aminotransferase: hisC; aspartate aminotransferase: yhdR.

Further reactions
- L-Arogenate => L-Phenylalanine. L-Arogenate <=> L-Phenylalanine + H2O + CO2 (R00691, EC 4.2.1.51). Catalysed by prephenate dehydratase: pheA.
- Indoleglycerol phosphate <=> Indole. Indoleglycerol phosphate <=> Indole + D-Glyceraldehyde 3-phosphate (R02340, EC 4.2.1.20). Catalysed by tryptophan synthase alpha chain: trpA; tryptophan synthase beta chain: trpB.
- Indole => L-Tryptophan. L-Serine + Indole <=> L-Tryptophan + H2O (R00674, EC 4.2.1.20). Catalysed by tryptophan synthase alpha chain: trpA; tryptophan synthase beta chain: trpB.
- L-Phenylalanine => Phenylpyruvate. L-Phenylalanine + H2O + Oxygen <=> Phenylpyruvate + Ammonia + Hydrogen peroxide (R00689, EC 1.4.3.2). Catalysed by L-amino-acid oxidase: yobN (B657_19020).
- L-Tyrosine => 3-(4-Hydroxyphenyl)pyruvate. L-Tyrosine + H2O + Oxygen <=> 3-(4-Hydroxyphenyl)pyruvate + Ammonia + Hydrogen peroxide (R00729, EC 1.4.3.2). Catalysed by L-amino-acid oxidase: yobN.

The pathway described above: Phenylalanine, tyrosine and tryptophan biosynthesis - Bacillus subtilis QB928
KEGG pathway bsq00400
Class: Metabolism > Amino acid metabolism
